GCF_022693575.1 (pascalaldo/bigg_models_data): Alternate Carbon and Nitrogen source, Amines and Polyamines Metabolism
Organism: an organism or community that the file does not name
4 reactions and 2 genes.
The model file names no subsystems; reactions are grouped by the subsystem or pathway that their identifiers have in BiGG, VMH, KEGG or MetaCyc, so a group may be only a fragment of its pathway.

reaction | equation | compartment | EC | gene rule | PMID
CHOLSH: CHOLINE-SULFATASE-RXN | Choline sulfate + H2O => Choline + H+ + Sulfate | cytosol | 3.1.6.6 | CLOINNGCF_022693575_15495 | -
GBDM: Glycine betaine demethylase | Glycine betaine + H2O + O2 => N,N-Dimethylglycine + Formaldehyde + Hydrogen peroxide | cytosol | - | CLOINNGCF_022693575_13140 | -
DMGDH2: Dimethylglycine dehydrogenase | N,N-Dimethylglycine + H2O + NAD+ <=> Formaldehyde + H+ + NADH + Sarcosine | cytosol | - | - | -
SARCOX2: Sarcosine oxidase  tetrahydrofolate dependent | O2 + Sarcosine + 5,6,7,8-Tetrahydrofolate => Glycine + Hydrogen peroxide + 5,10-Methylenetetrahydrofolate | cytosol | - | - | -

Genes: CLOINNGCF_022693575_15495, CLOINNGCF_022693575_13140